AGORA2 Streptococcus agalactiae FSL S3 608: Arginine and proline metabolism
Organism: Streptococcus agalactiae FSL S3 608
12 reactions and 10 genes.

1. 5-deoxyadenosine nuclosidase (5DOAN)
   5-Deoxyadenosine + H2O → 5-deoxyribose + Adenine  (cytosol)

2. Adenosylmethionine Decarboxylase (ADMDC), EC 4.1.1.50
   S-Adenosyl-L-methionine + H+ → S-Adenosylmethioninamine + CO2  (cytosol)

3. Arginine deiminase (ARGDA), EC 3.5.3.6
   L-arginine + H2O → L-citrulline + Ammonium  (cytosol)
   Genes: SAG0017_RS0110685

4. Carbamate kinase (CBMKr), EC 2.7.2.2
   ATP + CO2 + Ammonium ⇌ ADP + Carbamoyl phosphate + 2 H+  (cytosol)
   Genes: SAG0017_RS0110665 or SAG0017_RS0104360

5. L-Erythro-4-Hydroxyglutamate:2-Oxoglutarate Aminotransferase (EHGLAT), EC 2.6.1.1
   2-Oxoglutarate + erythro-4-hydroxy-L-glutamate(1-) → 4-hydroxy-2-oxoglutarate(2-) + L-glutamate  (cytosol)
   Genes: SAG0017_RS0106795

6. 2-dehydro-3-deoxy-phosphogluconate aldolase (DDPGA), EC 4.1.2.14
   4-hydroxy-2-oxoglutarate(2-) ⇌ glyoxylate + Pyruvate  (cytosol)
   Genes: (SAG0017_RS0107980 or SAG0017_RS0111595) and (SAG0017_RS0107980 or SAG0017_RS0111595)

7. glutamate 5-kinase (GLU5K), EC 2.7.2.11
   ATP + L-glutamate → ADP + L-Glutamate 5-phosphate  (cytosol)
   Genes: 1154778.3.2209.peg

8. Glutamate-5-semialdehyde dehydrogenase, reversible (G5SDr), EC 1.2.1.41
   L-Glutamate 5-phosphate + H+ + NADPH ⇌ L-Glutamate 5-semialdehyde + NADP+ + phosphate  (cytosol)
   Genes: 1154778.3.2210.peg

9. methylthioadenosine nucleosidase (MTAN), EC 3.2.2.16
   5-Methylthioadenosine + H2O → 5-Methylthio-D-ribose + Adenine  (cytosol)
   Genes: SAG0017_RS0106390 and SAG0017_RS0106390

10. ornithine transaminase (ORNTA), EC 2.6.1.13
   2-Oxoglutarate + Ornithine → L-Glutamate 5-semialdehyde + L-glutamate  (cytosol)

11. L-ProlineNADP+ 5-oxidoreductase (P5CRyr), EC 1.5.1.2
   NADP+ + L-proline ⇌ 1-Pyrroline-5-carboxylate + 2 H+ + NADPH  (cytosol)
   Genes: SAG0017_RS0102455

12. L-ProlineNAD+ 5-Oxidoreductase (PRO1x), EC 1.5.1.2, 1.5.99.8
   NAD+ + L-proline → 1-Pyrroline-5-carboxylate + 2 H+ + NADH  (cytosol)
   Genes: SAG0017_RS0102455